Cardiolipin Biosynthesis CL(18:1(9Z)/16:0/18:2(9Z,12Z)/18:1(11Z)) (SMP0028902, PW029779)

Organism: Homo sapiens
Category: Metabolic

Description:
Cardiolipin (CL) is an important component of the inner mitochondrial membrane where it constitutes about 20% of the total lipid composition. It is essential for the optimal function of numerous enzymes that are involved in mitochondrial energy metabolism. (Wikipedia) Cardiolipin biosynthesis occurs mainly in the mitochondria, but there also exists an alternative synthesis route for CDP-diacylglycerol that takes place in the endoplasmic reticulum. This second route may supplement this pathway. All membrane-localized enzymes are coloured dark green in the image. First, dihydroxyacetone phosphate (or glycerone phosphate) from glycolysis is used by the cytosolic enzyme glycerol-3-phosphate dehydrogenase [NAD(+)] to synthesize sn-glycerol 3-phosphate. Second, the mitochondrial outer membrane enzyme glycerol-3-phosphate acyltransferase esterifies an acyl-group to the sn-1 position of sn-glycerol 3-phosphate to form 1-acyl-sn-glycerol 3-phosphate (lysophosphatidic acid or LPA). Third, the enzyme 1-acyl-sn-glycerol-3-phosphate acyltransferase converts LPA into phosphatidic acid (PA or 1,2-diacyl-sn-glycerol 3-phosphate) by esterifying an acyl-group to the sn-2 position of the glycerol backbone. PA is then transferred to the inner mitochondrial membrane to continue cardiolipin synthesis. Fourth, magnesium-dependent phosphatidate cytidylyltransferase catalyzes the conversion of PA into CDP-diacylglycerol. Fifth, CDP-diacylglycerol--glycerol-3-phosphate 3-phosphatidyltransferase synthesizes phosphatidylglycerophosphate (PGP). Sixth, phosphatidylglycerophosphatase and protein-tyrosine phosphatase dephosphorylates PGP to form phosphatidylglycerol (PG). Last, cardiolipin synthase catalyzes the synthesis of cardiolipin by transferring a phosphatidyl group from a second CDP-diacylglycerol to PG. It requires a divalent metal cation cofactor.

Reactions:
1. NADH + Dihydroxyacetone phosphate + Hydrogen Ion => NAD + Glycerol 3-phosphate; catalyst: Glycerol-3-phosphate dehydrogenase [NAD(+)], cytoplasmic (GPD1)
2. Oleoyl-CoA + Glycerol 3-phosphate => Coenzyme A + LPA(18:1(9Z)/0:0); catalyst: Glycerol-3-phosphate acyltransferase 1, mitochondrial (GPAM)
3. LPA(18:1(9Z)/0:0) + Palmityl-CoA => Coenzyme A + PA(18:1(9Z)/16:0); catalyst: 1-acyl-sn-glycerol-3-phosphate acyltransferase epsilon (AGPAT5)
4. PA(18:1(9Z)/16:0) + Cytidine triphosphate => CDP-DG(18:1(9Z)/16:0) + Pyrophosphate; catalyst: Phosphatidate cytidylyltransferase 2 (CDS2); EC 2.7.7.41
5. CDP-DG(18:1(9Z)/16:0) + Glycerol 3-phosphate => Cytidine monophosphate + PGP(18:1(9Z)/16:0); catalyst: CDP-diacylglycerol--glycerol-3-phosphate 3-phosphatidyltransferase, mitochondrial (PGS1); EC 2.7.8.5
6. PGP(18:1(9Z)/16:0) + Water => PG(18:1(9Z)/16:0) + Phosphate; catalyst: Phosphatidylglycerophosphatase and protein-tyrosine phosphatase 1 (PTPMT1)
7. CDP-DG(18:2(9Z,12Z)/18:1(11Z)) + PG(18:1(9Z)/16:0) => Cytidine monophosphate + CL(18:1(9Z)/16:0/18:2(9Z,12Z)/18:1(11Z)); catalyst: Cardiolipin synthase (CRLS1)

Linked pathways:
Glycolysis via Dihydroxyacetone phosphate

Proteins:
Phosphatidate cytidylyltransferase 2 (CDS2, O95674); Cardiolipin synthase (CRLS1, Q9UJA2); CDP-diacylglycerol--glycerol-3-phosphate 3-phosphatidyltransferase, mitochondrial (PGS1, Q32NB8); Glycerol-3-phosphate acyltransferase 1, mitochondrial (GPAM, Q9HCL2); Glycerol-3-phosphate dehydrogenase [NAD(+)], cytoplasmic (GPD1, P21695); Phosphatidylglycerophosphatase and protein-tyrosine phosphatase 1 (PTPMT1, Q8WUK0); 1-acyl-sn-glycerol-3-phosphate acyltransferase epsilon (AGPAT5, Q9NUQ2)

Metabolites:
CDP-DG(18:1(9Z)/16:0); CDP-DG(18:2(9Z,12Z)/18:1(11Z)); CL(18:1(9Z)/16:0/18:2(9Z,12Z)/18:1(11Z)); Coenzyme A; Cytidine monophosphate; Cytidine triphosphate; Dihydroxyacetone phosphate; Glycerol 3-phosphate; Hydrogen Ion; LPA(18:1(9Z)/0:0); NAD; NADH; Oleoyl-CoA; PA(18:1(9Z)/16:0); PG(18:1(9Z)/16:0); PGP(18:1(9Z)/16:0); Palmityl-CoA; Phosphate; Pyrophosphate; Water

References:
PMID 16678169, PMID 21173190, PMID 22409430, PMID 18238778, PMID 16460752, PMID 24549054, PMID 7772607, PMID 14702039, PMID 17974005